L-alanine degradation II (to D-lactate) in an organism or community that the file does not name
Subsystem of ecoli_k12 (kshitijtandon/fisabio-gapseq-workshop), a genome-scale metabolic model of an organism or community that the file does not name. It holds 3 reactions and 3 genes.

1. (R)-Lactate:NAD+ oxidoreductase, EC 1.1.1.28
   NAD + D-Lactate ⇌ H+ + Pyruvate + NADH  (cytosol)
   Genes: NP_415898.1
   KEGG R00704; MetaNetX MNXR101037

2. L-Alanine:2-oxoglutarate aminotransferase, EC 2.6.1.2
   2-Oxoglutarate + L-Alanine ⇌ Pyruvate + L-Glutamate  (cytosol)
   Genes: NP_416793.1
   KEGG R00258; MetaNetX MNXR95698

3. L-Glutamate:NAD+ oxidoreductase (deaminating), EC 1.4.1.3
   H2O + NAD + L-Glutamate ⇌ H+ + NH3 + NADH + 2-Oxoglutarate  (cytosol)
   Genes: NP_416275.1
   KEGG R00243; MetaNetX MNXR100085

Genes: NP_416275.1, NP_416793.1, NP_415898.1